De Novo Triacylglycerol Biosynthesis TG(16:0/20:1(11Z)/24:0) (SMP0074100, PW075116)

Organism: Bos taurus
Category: Metabolic
Propagated by homology from PW018731

Summary
A triglyceride (TG, triacylglycerol, TAG, or triacylglyceride) is an ester derived from glycerol and three fatty acids. Triglycerides are the main constituents of body fat in humans and other animals, as well as vegetable fat. They are also present in the blood to enable the bidirectional transference of adipose fat and blood glucose from the liver, and are a major component of human skin oils (Wikipedia). De novo biosynthesis of triglycerides is also known as the phosphatidic acid pathway, and it is mainly associated with the liver and adipose tissue. All membrane-localized enzymes are coloured dark green in the image. First, dihydroxyacetone phosphate (or glycerone phosphate) from glycolysis is used by the cytosolic enzyme glycerol-3-phosphate dehydrogenase [NAD(+)] to synthesize sn-glycerol 3-phosphate. Second, the mitochondrial outer membrane enzyme glycerol-3-phosphate acyltransferase esterifies an acyl-group to the sn-1 position of sn-glycerol 3-phosphate to form 1-acyl-sn-glycerol 3-phosphate (lysophosphatidic acid or LPA). The next three steps are localized to the endoplasmic reticulum membrane. The enzyme 1-acyl-sn-glycerol-3-phosphate acyltransferase converts LPA into phosphatidic acid (1,2-diacyl-sn-glycerol 3-phosphate) by esterifying an acyl-group to the sn-2 position of the glycerol backbone. Next, magnesium-dependent phosphatidate phosphatase catalyzes the conversion of phosphatidic acid into diacylglycerol. Last, the enzyme diacylglycerol O-acyltransferase synthesizes triacylglycerol from diacylglycerol and a fatty acyl-CoA.

Steps
1. NADH + Dihydroxyacetone phosphate + Hydrogen Ion => NAD + Glycerol 3-phosphate; catalyst: Glycerol-3-phosphate dehydrogenase [NAD(+)], cytoplasmic (GPD1)
2. Palmityl-CoA + Glycerol 3-phosphate => Coenzyme A + LPA(16:0/0:0); catalyst: Dihydroxyacetone phosphate acyltransferase (GNPAT)
3. Transport: LPA(16:0/0:0) [Mitochondrial Outer Membrane] => LPA(16:0/0:0) [Endoplasmic Reticulum Membrane]
4. Gondoyl-CoA + LPA(16:0/0:0) => Coenzyme A + PA(16:0/20:1(11Z)); catalyst: 1-acyl-sn-glycerol-3-phosphate acyltransferase alpha (AGPAT1)
5. Water + PA(16:0/20:1(11Z)) => DG(16:0/20:1(11Z)/0:0) + Phosphate; catalyst: Lipin 1 (LPIN1)
6. Tetracosanoyl-CoA + DG(16:0/20:1(11Z)/0:0) => Coenzyme A + TG(16:0/20:1(11Z)/24:0); catalyst: Diacylglycerol O-acyltransferase 1 (DGAT1)

Linked pathways
Glycolysis via Dihydroxyacetone phosphate

Proteins
Glycerol-3-phosphate dehydrogenase [NAD(+)], cytoplasmic (GPD1, Q5EA88); Dihydroxyacetone phosphate acyltransferase (GNPAT, A4IF87); Lipin 1 (LPIN1, E1BPE8); Diacylglycerol O-acyltransferase 1 (DGAT1, Q8MK44); 1-acyl-sn-glycerol-3-phosphate acyltransferase alpha (AGPAT1, Q95JH2)

Metabolites
Coenzyme A; DG(16:0/20:1(11Z)/0:0); Dihydroxyacetone phosphate; Glycerol 3-phosphate; Gondoyl-CoA; Hydrogen Ion; LPA(16:0/0:0); NAD; NADH; PA(16:0/20:1(11Z)); Palmityl-CoA; Phosphate; TG(16:0/20:1(11Z)/24:0); Tetracosanoyl-CoA; Water

References
PMID 8944226